# cardiolipin synthase (part 3 of 4)

Organism: Escherichia coli K-12

## Reactions catalysed
PG(19:0cycw7/17:0cycw7) + PG(18:1(9Z)/18:1(9Z)) => Glycerol + CL(18:1(9Z)/18:1(9Z)/19:0cycw7/17:0cycw7)
PG(14:0/14:0) + PG(18:1(9Z)/19:0cycw7) => Glycerol + CL(18:1(9Z)/19:0cycw7/14:0/14:0)
PG(19:0cycw7/16:1(9Z)) + PG(18:1(9Z)/18:1(9Z)) => Glycerol + CL(18:1(9Z)/18:1(9Z)/19:0cycw7/16:1(9Z))
PG(17:0cycw7/17:0cycw7) + PG(16:0/14:0) => Glycerol + CL(16:0/14:0/17:0cycw7/17:0cycw7)
PG(19:0cycw7/14:0) + PG(16:0/14:0) => Glycerol + CL(16:0/14:0/19:0cycw7/14:0)
PG(19:0cycw7/19:0cycw7) + PG(16:0/14:0) => Glycerol + CL(16:0/14:0/19:0cycw7/19:0cycw7)
PG(14:0/15:0cycw5) + PG(16:0/15:0cycw5) => Glycerol + CL(16:0/15:0cycw5/14:0/15:0cycw5)
PG(15:0cycw5/14:0) + PG(16:0/15:0cycw5) => Glycerol + CL(16:0/15:0cycw5/15:0cycw5/14:0)
PG(15:0cycw5/16:1(9Z)) + PG(16:0/15:0cycw5) => Glycerol + CL(16:0/15:0cycw5/15:0cycw5/16:1(9Z))
PG(15:0cycw5/17:0cycw7) + PG(16:0/15:0cycw5) => Glycerol + CL(16:0/15:0cycw5/15:0cycw5/17:0cycw7)
PG(15:0cycw5/18:1(9Z)) + PG(16:0/15:0cycw5) => Glycerol + CL(16:0/15:0cycw5/15:0cycw5/18:1(9Z))
PG(15:0cycw5/19:0cycw7) + PG(16:0/15:0cycw5) => Glycerol + CL(16:0/15:0cycw5/15:0cycw5/19:0cycw7)
PG(16:0/16:0) + PG(16:0/15:0cycw5) => Glycerol + CL(16:0/15:0cycw5/16:0/16:0)
PG(16:0/16:1(9Z)) + PG(16:0/15:0cycw5) => Glycerol + CL(16:0/15:0cycw5/16:0/16:1(9Z))
PG(16:0/17:0cycw7) + PG(16:0/15:0cycw5) => Glycerol + CL(16:0/15:0cycw5/16:0/17:0cycw7)
PG(16:0/18:1(9Z)) + PG(16:0/15:0cycw5) => Glycerol + CL(16:0/15:0cycw5/16:0/18:1(9Z))
PG(16:0/19:0cycw7) + PG(16:0/15:0cycw5) => Glycerol + CL(16:0/15:0cycw5/16:0/19:0cycw7)
PG(16:1(9Z)/15:0cycw5) + PG(16:0/15:0cycw5) => Glycerol + CL(16:0/15:0cycw5/16:1(9Z)/15:0cycw5)
PG(16:1(9Z)/16:0) + PG(16:0/15:0cycw5) => Glycerol + CL(16:0/15:0cycw5/16:1(9Z)/16:0)
PG(14:0/18:1(9Z)) + PG(18:1(9Z)/19:0cycw7) => Glycerol + CL(18:1(9Z)/19:0cycw7/14:0/18:1(9Z))
PG(14:0/19:0cycw7) + PG(18:1(9Z)/19:0cycw7) => Glycerol + CL(18:1(9Z)/19:0cycw7/14:0/19:0cycw7)
PG(16:1(9Z)/16:1(9Z)) + PG(16:0/15:0cycw5) => Glycerol + CL(16:0/15:0cycw5/16:1(9Z)/16:1(9Z))
PG(17:0cycw7/15:0cycw5) + PG(16:0/15:0cycw5) => Glycerol + CL(16:0/15:0cycw5/17:0cycw7/15:0cycw5)
PG(17:0cycw7/16:0) + PG(16:0/15:0cycw5) => Glycerol + CL(16:0/15:0cycw5/17:0cycw7/16:0)
PG(17:0cycw7/17:0cycw7) + PG(16:0/15:0cycw5) => Glycerol + CL(16:0/15:0cycw5/17:0cycw7/17:0cycw7)
PG(18:1(9Z)/15:0cycw5) + PG(16:0/15:0cycw5) => Glycerol + CL(16:0/15:0cycw5/18:1(9Z)/15:0cycw5)
PG(17:0cycw7/17:0cycw7) + PG(18:1(9Z)/19:0cycw7) => Glycerol + CL(18:1(9Z)/19:0cycw7/17:0cycw7/17:0cycw7)
PG(17:0cycw7/18:1(9Z)) + PG(18:1(9Z)/19:0cycw7) => Glycerol + CL(18:1(9Z)/19:0cycw7/17:0cycw7/18:1(9Z))
PG(18:1(9Z)/16:0) + PG(16:0/15:0cycw5) => Glycerol + CL(16:0/15:0cycw5/18:1(9Z)/16:0)
PG(18:1(9Z)/18:1(9Z)) + PG(16:0/15:0cycw5) => Glycerol + CL(16:0/15:0cycw5/18:1(9Z)/18:1(9Z))
PG(18:1(9Z)/14:0) + PG(18:1(9Z)/19:0cycw7) => Glycerol + CL(18:1(9Z)/19:0cycw7/18:1(9Z)/14:0)
PG(19:0cycw7/15:0cycw5) + PG(16:0/15:0cycw5) => Glycerol + CL(16:0/15:0cycw5/19:0cycw7/15:0cycw5)
PG(19:0cycw7/16:0) + PG(16:0/15:0cycw5) => Glycerol + CL(16:0/15:0cycw5/19:0cycw7/16:0)
PG(19:0cycw7/19:0cycw7) + PG(16:0/15:0cycw5) => Glycerol + CL(16:0/15:0cycw5/19:0cycw7/19:0cycw7)
PG(18:1(9Z)/17:0cycw7) + PG(18:1(9Z)/19:0cycw7) => Glycerol + CL(18:1(9Z)/19:0cycw7/18:1(9Z)/17:0cycw7)
PG(19:0cycw7/14:0) + PG(18:1(9Z)/19:0cycw7) => Glycerol + CL(18:1(9Z)/19:0cycw7/19:0cycw7/14:0)
PG(14:0/17:0cycw7) + PG(19:0cycw7/14:0) => Glycerol + CL(19:0cycw7/14:0/14:0/17:0cycw7)
PG(14:0/19:0cycw7) + PG(19:0cycw7/14:0) => Glycerol + CL(19:0cycw7/14:0/14:0/19:0cycw7)
PG(14:0/17:0cycw7) + PG(16:0/16:0) => Glycerol + CL(16:0/16:0/14:0/17:0cycw7)
PG(14:0/19:0cycw7) + PG(16:0/16:0) => Glycerol + CL(16:0/16:0/14:0/19:0cycw7)
PG(16:0/17:0cycw7) + PG(16:0/16:0) => Glycerol + CL(16:0/16:0/16:0/17:0cycw7)
PG(16:0/19:0cycw7) + PG(16:0/16:0) => Glycerol + CL(16:0/16:0/16:0/19:0cycw7)
PG(16:1(9Z)/15:0cycw5) + PG(16:0/16:0) => Glycerol + CL(16:0/16:0/16:1(9Z)/15:0cycw5)
PG(17:0cycw7/14:0) + PG(19:0cycw7/14:0) => Glycerol + CL(19:0cycw7/14:0/17:0cycw7/14:0)
PG(17:0cycw7/17:0cycw7) + PG(19:0cycw7/14:0) => Glycerol + CL(19:0cycw7/14:0/17:0cycw7/17:0cycw7)
PG(16:1(9Z)/17:0cycw7) + PG(16:0/16:0) => Glycerol + CL(16:0/16:0/16:1(9Z)/17:0cycw7)
PG(16:1(9Z)/19:0cycw7) + PG(16:0/16:0) => Glycerol + CL(16:0/16:0/16:1(9Z)/19:0cycw7)
PG(17:0cycw7/14:0) + PG(16:0/16:0) => Glycerol + CL(16:0/16:0/17:0cycw7/14:0)
PG(17:0cycw7/15:0cycw5) + PG(16:0/16:0) => Glycerol + CL(16:0/16:0/17:0cycw7/15:0cycw5)
PG(17:0cycw7/16:0) + PG(16:0/16:0) => Glycerol + CL(16:0/16:0/17:0cycw7/16:0)
PG(17:0cycw7/16:1(9Z)) + PG(16:0/16:0) => Glycerol + CL(16:0/16:0/17:0cycw7/16:1(9Z))
PG(17:0cycw7/17:0cycw7) + PG(16:0/16:0) => Glycerol + CL(16:0/16:0/17:0cycw7/17:0cycw7)
PG(14:0/15:0cycw5) + PG(19:0cycw7/15:0cycw5) => Glycerol + CL(19:0cycw7/15:0cycw5/14:0/15:0cycw5)
PG(17:0cycw7/18:1(9Z)) + PG(16:0/16:0) => Glycerol + CL(16:0/16:0/17:0cycw7/18:1(9Z))
PG(17:0cycw7/19:0cycw7) + PG(16:0/16:0) => Glycerol + CL(16:0/16:0/17:0cycw7/19:0cycw7)
PG(18:1(9Z)/15:0cycw5) + PG(16:0/16:0) => Glycerol + CL(16:0/16:0/18:1(9Z)/15:0cycw5)
PG(18:1(9Z)/17:0cycw7) + PG(16:0/16:0) => Glycerol + CL(16:0/16:0/18:1(9Z)/17:0cycw7)
PG(18:1(9Z)/19:0cycw7) + PG(16:0/16:0) => Glycerol + CL(16:0/16:0/18:1(9Z)/19:0cycw7)
PG(19:0cycw7/14:0) + PG(16:0/16:0) => Glycerol + CL(16:0/16:0/19:0cycw7/14:0)
PG(19:0cycw7/15:0cycw5) + PG(16:0/16:0) => Glycerol + CL(16:0/16:0/19:0cycw7/15:0cycw5)
PG(19:0cycw7/16:0) + PG(16:0/16:0) => Glycerol + CL(16:0/16:0/19:0cycw7/16:0)
PG(19:0cycw7/16:1(9Z)) + PG(16:0/16:0) => Glycerol + CL(16:0/16:0/19:0cycw7/16:1(9Z))
PG(19:0cycw7/17:0cycw7) + PG(16:0/16:0) => Glycerol + CL(16:0/16:0/19:0cycw7/17:0cycw7)
PG(19:0cycw7/18:1(9Z)) + PG(16:0/16:0) => Glycerol + CL(16:0/16:0/19:0cycw7/18:1(9Z))
PG(14:0/19:0cycw7) + PG(19:0cycw7/15:0cycw5) => Glycerol + CL(19:0cycw7/15:0cycw5/14:0/19:0cycw7)
PG(15:0cycw5/14:0) + PG(19:0cycw7/15:0cycw5) => Glycerol + CL(19:0cycw7/15:0cycw5/15:0cycw5/14:0)
PG(15:0cycw5/17:0cycw7) + PG(19:0cycw7/15:0cycw5) => Glycerol + CL(19:0cycw7/15:0cycw5/15:0cycw5/17:0cycw7)
PG(16:0/19:0cycw7) + PG(19:0cycw7/15:0cycw5) => Glycerol + CL(19:0cycw7/15:0cycw5/16:0/19:0cycw7)
PG(16:1(9Z)/19:0cycw7) + PG(19:0cycw7/15:0cycw5) => Glycerol + CL(19:0cycw7/15:0cycw5/16:1(9Z)/19:0cycw7)
PG(17:0cycw7/15:0cycw5) + PG(19:0cycw7/15:0cycw5) => Glycerol + CL(19:0cycw7/15:0cycw5/17:0cycw7/15:0cycw5)
PG(17:0cycw7/17:0cycw7) + PG(19:0cycw7/15:0cycw5) => Glycerol + CL(19:0cycw7/15:0cycw5/17:0cycw7/17:0cycw7)
PG(16:0/17:0cycw7) + PG(16:0/16:1(9Z)) => Glycerol + CL(16:0/16:1(9Z)/16:0/17:0cycw7)
PG(18:1(9Z)/19:0cycw7) + PG(19:0cycw7/15:0cycw5) => Glycerol + CL(19:0cycw7/15:0cycw5/18:1(9Z)/19:0cycw7)
PG(16:0/19:0cycw7) + PG(16:0/16:1(9Z)) => Glycerol + CL(16:0/16:1(9Z)/16:0/19:0cycw7)
PG(19:0cycw7/14:0) + PG(19:0cycw7/15:0cycw5) => Glycerol + CL(19:0cycw7/15:0cycw5/19:0cycw7/14:0)
PG(16:1(9Z)/17:0cycw7) + PG(16:0/16:1(9Z)) => Glycerol + CL(16:0/16:1(9Z)/16:1(9Z)/17:0cycw7)
PG(16:1(9Z)/19:0cycw7) + PG(16:0/16:1(9Z)) => Glycerol + CL(16:0/16:1(9Z)/16:1(9Z)/19:0cycw7)
PG(17:0cycw7/16:0) + PG(16:0/16:1(9Z)) => Glycerol + CL(16:0/16:1(9Z)/17:0cycw7/16:0)
PG(19:0cycw7/16:0) + PG(19:0cycw7/15:0cycw5) => Glycerol + CL(19:0cycw7/15:0cycw5/19:0cycw7/16:0)
PG(19:0cycw7/16:1(9Z)) + PG(19:0cycw7/15:0cycw5) => Glycerol + CL(19:0cycw7/15:0cycw5/19:0cycw7/16:1(9Z))
PG(19:0cycw7/18:1(9Z)) + PG(19:0cycw7/15:0cycw5) => Glycerol + CL(19:0cycw7/15:0cycw5/19:0cycw7/18:1(9Z))
PG(19:0cycw7/19:0cycw7) + PG(19:0cycw7/15:0cycw5) => Glycerol + CL(19:0cycw7/15:0cycw5/19:0cycw7/19:0cycw7)
PG(14:0/14:0) + PG(19:0cycw7/16:0) => Glycerol + CL(19:0cycw7/16:0/14:0/14:0)
PG(14:0/16:0) + PG(19:0cycw7/16:0) => Glycerol + CL(19:0cycw7/16:0/14:0/16:0)
PG(14:0/19:0cycw7) + PG(19:0cycw7/16:0) => Glycerol + CL(19:0cycw7/16:0/14:0/19:0cycw7)
PG(16:0/14:0) + PG(19:0cycw7/16:0) => Glycerol + CL(19:0cycw7/16:0/16:0/14:0)
PG(16:0/17:0cycw7) + PG(19:0cycw7/16:0) => Glycerol + CL(19:0cycw7/16:0/16:0/17:0cycw7)
PG(17:0cycw7/16:1(9Z)) + PG(16:0/16:1(9Z)) => Glycerol + CL(16:0/16:1(9Z)/17:0cycw7/16:1(9Z))
PG(16:1(9Z)/19:0cycw7) + PG(19:0cycw7/16:0) => Glycerol + CL(19:0cycw7/16:0/16:1(9Z)/19:0cycw7)
PG(17:0cycw7/17:0cycw7) + PG(16:0/16:1(9Z)) => Glycerol + CL(16:0/16:1(9Z)/17:0cycw7/17:0cycw7)
PG(17:0cycw7/16:0) + PG(19:0cycw7/16:0) => Glycerol + CL(19:0cycw7/16:0/17:0cycw7/16:0)
PG(17:0cycw7/17:0cycw7) + PG(19:0cycw7/16:0) => Glycerol + CL(19:0cycw7/16:0/17:0cycw7/17:0cycw7)
PG(17:0cycw7/19:0cycw7) + PG(19:0cycw7/16:0) => Glycerol + CL(19:0cycw7/16:0/17:0cycw7/19:0cycw7)
PG(18:1(9Z)/19:0cycw7) + PG(19:0cycw7/16:0) => Glycerol + CL(19:0cycw7/16:0/18:1(9Z)/19:0cycw7)
PG(19:0cycw7/16:0) + PG(16:0/16:1(9Z)) => Glycerol + CL(16:0/16:1(9Z)/19:0cycw7/16:0)
PG(19:0cycw7/16:1(9Z)) + PG(16:0/16:1(9Z)) => Glycerol + CL(16:0/16:1(9Z)/19:0cycw7/16:1(9Z))
PG(19:0cycw7/19:0cycw7) + PG(16:0/16:1(9Z)) => Glycerol + CL(16:0/16:1(9Z)/19:0cycw7/19:0cycw7)
PG(14:0/16:0) + PG(16:0/17:0cycw7) => Glycerol + CL(16:0/17:0cycw7/14:0/16:0)
PG(14:0/17:0cycw7) + PG(16:0/17:0cycw7) => Glycerol + CL(16:0/17:0cycw7/14:0/17:0cycw7)
PG(19:0cycw7/14:0) + PG(19:0cycw7/16:0) => Glycerol + CL(19:0cycw7/16:0/19:0cycw7/14:0)
PG(19:0cycw7/16:1(9Z)) + PG(19:0cycw7/16:0) => Glycerol + CL(19:0cycw7/16:0/19:0cycw7/16:1(9Z))
PG(16:0/14:0) + PG(16:0/17:0cycw7) => Glycerol + CL(16:0/17:0cycw7/16:0/14:0)
PG(16:1(9Z)/16:1(9Z)) + PG(16:0/17:0cycw7) => Glycerol + CL(16:0/17:0cycw7/16:1(9Z)/16:1(9Z))
PG(16:1(9Z)/17:0cycw7) + PG(16:0/17:0cycw7) => Glycerol + CL(16:0/17:0cycw7/16:1(9Z)/17:0cycw7)
PG(17:0cycw7/14:0) + PG(16:0/17:0cycw7) => Glycerol + CL(16:0/17:0cycw7/17:0cycw7/14:0)
PG(17:0cycw7/16:1(9Z)) + PG(16:0/17:0cycw7) => Glycerol + CL(16:0/17:0cycw7/17:0cycw7/16:1(9Z))
PG(17:0cycw7/18:1(9Z)) + PG(16:0/17:0cycw7) => Glycerol + CL(16:0/17:0cycw7/17:0cycw7/18:1(9Z))
PG(17:0cycw7/19:0cycw7) + PG(16:0/17:0cycw7) => Glycerol + CL(16:0/17:0cycw7/17:0cycw7/19:0cycw7)
PG(18:1(9Z)/17:0cycw7) + PG(16:0/17:0cycw7) => Glycerol + CL(16:0/17:0cycw7/18:1(9Z)/17:0cycw7)
PG(17:0cycw7/17:0cycw7) + PG(16:0/17:0cycw7) => Glycerol + CL(16:0/17:0cycw7/17:0cycw7/17:0cycw7)
PG(18:1(9Z)/18:1(9Z)) + PG(16:0/17:0cycw7) => Glycerol + CL(16:0/17:0cycw7/18:1(9Z)/18:1(9Z))
PG(19:0cycw7/17:0cycw7) + PG(16:0/17:0cycw7) => Glycerol + CL(16:0/17:0cycw7/19:0cycw7/17:0cycw7)
PG(19:0cycw7/19:0cycw7) + PG(16:0/17:0cycw7) => Glycerol + CL(16:0/17:0cycw7/19:0cycw7/19:0cycw7)
PG(16:0/17:0cycw7) + PG(16:0/18:1(9Z)) => Glycerol + CL(16:0/18:1(9Z)/16:0/17:0cycw7)
PG(16:0/19:0cycw7) + PG(16:0/18:1(9Z)) => Glycerol + CL(16:0/18:1(9Z)/16:0/19:0cycw7)
PG(17:0cycw7/16:0) + PG(16:0/18:1(9Z)) => Glycerol + CL(16:0/18:1(9Z)/17:0cycw7/16:0)
PG(17:0cycw7/17:0cycw7) + PG(16:0/18:1(9Z)) => Glycerol + CL(16:0/18:1(9Z)/17:0cycw7/17:0cycw7)
PG(17:0cycw7/18:1(9Z)) + PG(16:0/18:1(9Z)) => Glycerol + CL(16:0/18:1(9Z)/17:0cycw7/18:1(9Z))
PG(18:1(9Z)/17:0cycw7) + PG(16:0/18:1(9Z)) => Glycerol + CL(16:0/18:1(9Z)/18:1(9Z)/17:0cycw7)
PG(19:0cycw7/17:0cycw7) + PG(19:0cycw7/16:0) => Glycerol + CL(19:0cycw7/16:0/19:0cycw7/17:0cycw7)
PG(19:0cycw7/18:1(9Z)) + PG(19:0cycw7/16:0) => Glycerol + CL(19:0cycw7/16:0/19:0cycw7/18:1(9Z))
PG(14:0/14:0) + PG(19:0cycw7/16:1(9Z)) => Glycerol + CL(19:0cycw7/16:1(9Z)/14:0/14:0)
PG(14:0/16:1(9Z)) + PG(19:0cycw7/16:1(9Z)) => Glycerol + CL(19:0cycw7/16:1(9Z)/14:0/16:1(9Z))
PG(14:0/19:0cycw7) + PG(19:0cycw7/16:1(9Z)) => Glycerol + CL(19:0cycw7/16:1(9Z)/14:0/19:0cycw7)
PG(16:1(9Z)/14:0) + PG(19:0cycw7/16:1(9Z)) => Glycerol + CL(19:0cycw7/16:1(9Z)/16:1(9Z)/14:0)
PG(18:1(9Z)/19:0cycw7) + PG(16:0/18:1(9Z)) => Glycerol + CL(16:0/18:1(9Z)/18:1(9Z)/19:0cycw7)
PG(19:0cycw7/16:0) + PG(16:0/18:1(9Z)) => Glycerol + CL(16:0/18:1(9Z)/19:0cycw7/16:0)
PG(19:0cycw7/18:1(9Z)) + PG(16:0/18:1(9Z)) => Glycerol + CL(16:0/18:1(9Z)/19:0cycw7/18:1(9Z))
PG(19:0cycw7/19:0cycw7) + PG(16:0/18:1(9Z)) => Glycerol + CL(16:0/18:1(9Z)/19:0cycw7/19:0cycw7)
PG(14:0/14:0) + PG(16:0/19:0cycw7) => Glycerol + CL(16:0/19:0cycw7/14:0/14:0)
PG(16:1(9Z)/17:0cycw7) + PG(19:0cycw7/16:1(9Z)) => Glycerol + CL(19:0cycw7/16:1(9Z)/16:1(9Z)/17:0cycw7)
PG(17:0cycw7/16:1(9Z)) + PG(19:0cycw7/16:1(9Z)) => Glycerol + CL(19:0cycw7/16:1(9Z)/17:0cycw7/16:1(9Z))
PG(17:0cycw7/17:0cycw7) + PG(19:0cycw7/16:1(9Z)) => Glycerol + CL(19:0cycw7/16:1(9Z)/17:0cycw7/17:0cycw7)
PG(17:0cycw7/19:0cycw7) + PG(19:0cycw7/16:1(9Z)) => Glycerol + CL(19:0cycw7/16:1(9Z)/17:0cycw7/19:0cycw7)
PG(18:1(9Z)/19:0cycw7) + PG(19:0cycw7/16:1(9Z)) => Glycerol + CL(19:0cycw7/16:1(9Z)/18:1(9Z)/19:0cycw7)
PG(19:0cycw7/14:0) + PG(19:0cycw7/16:1(9Z)) => Glycerol + CL(19:0cycw7/16:1(9Z)/19:0cycw7/14:0)
PG(14:0/16:0) + PG(16:0/19:0cycw7) => Glycerol + CL(16:0/19:0cycw7/14:0/16:0)
PG(14:0/19:0cycw7) + PG(16:0/19:0cycw7) => Glycerol + CL(16:0/19:0cycw7/14:0/19:0cycw7)
PG(16:0/14:0) + PG(16:0/19:0cycw7) => Glycerol + CL(16:0/19:0cycw7/16:0/14:0)
PG(16:0/17:0cycw7) + PG(16:0/19:0cycw7) => Glycerol + CL(16:0/19:0cycw7/16:0/17:0cycw7)
PG(16:1(9Z)/16:1(9Z)) + PG(16:0/19:0cycw7) => Glycerol + CL(16:0/19:0cycw7/16:1(9Z)/16:1(9Z))
PG(19:0cycw7/17:0cycw7) + PG(19:0cycw7/16:1(9Z)) => Glycerol + CL(19:0cycw7/16:1(9Z)/19:0cycw7/17:0cycw7)
PG(19:0cycw7/18:1(9Z)) + PG(19:0cycw7/16:1(9Z)) => Glycerol + CL(19:0cycw7/16:1(9Z)/19:0cycw7/18:1(9Z))
PG(14:0/14:0) + PG(19:0cycw7/17:0cycw7) => Glycerol + CL(19:0cycw7/17:0cycw7/14:0/14:0)
PG(16:1(9Z)/19:0cycw7) + PG(16:0/19:0cycw7) => Glycerol + CL(16:0/19:0cycw7/16:1(9Z)/19:0cycw7)
PG(17:0cycw7/16:0) + PG(16:0/19:0cycw7) => Glycerol + CL(16:0/19:0cycw7/17:0cycw7/16:0)
PG(17:0cycw7/17:0cycw7) + PG(16:0/19:0cycw7) => Glycerol + CL(16:0/19:0cycw7/17:0cycw7/17:0cycw7)
PG(17:0cycw7/19:0cycw7) + PG(16:0/19:0cycw7) => Glycerol + CL(16:0/19:0cycw7/17:0cycw7/19:0cycw7)
PG(18:1(9Z)/18:1(9Z)) + PG(16:0/19:0cycw7) => Glycerol + CL(16:0/19:0cycw7/18:1(9Z)/18:1(9Z))
PG(14:0/17:0cycw7) + PG(19:0cycw7/17:0cycw7) => Glycerol + CL(19:0cycw7/17:0cycw7/14:0/17:0cycw7)
PG(14:0/19:0cycw7) + PG(19:0cycw7/17:0cycw7) => Glycerol + CL(19:0cycw7/17:0cycw7/14:0/19:0cycw7)
PG(17:0cycw7/14:0) + PG(19:0cycw7/17:0cycw7) => Glycerol + CL(19:0cycw7/17:0cycw7/17:0cycw7/14:0)
PG(17:0cycw7/19:0cycw7) + PG(19:0cycw7/17:0cycw7) => Glycerol + CL(19:0cycw7/17:0cycw7/17:0cycw7/19:0cycw7)
PG(19:0cycw7/14:0) + PG(19:0cycw7/17:0cycw7) => Glycerol + CL(19:0cycw7/17:0cycw7/19:0cycw7/14:0)
PG(18:1(9Z)/19:0cycw7) + PG(16:0/19:0cycw7) => Glycerol + CL(16:0/19:0cycw7/18:1(9Z)/19:0cycw7)
PG(19:0cycw7/14:0) + PG(16:0/19:0cycw7) => Glycerol + CL(16:0/19:0cycw7/19:0cycw7/14:0)
PG(19:0cycw7/16:1(9Z)) + PG(16:0/19:0cycw7) => Glycerol + CL(16:0/19:0cycw7/19:0cycw7/16:1(9Z))
PG(19:0cycw7/17:0cycw7) + PG(16:0/19:0cycw7) => Glycerol + CL(16:0/19:0cycw7/19:0cycw7/17:0cycw7)
PG(19:0cycw7/18:1(9Z)) + PG(16:0/19:0cycw7) => Glycerol + CL(16:0/19:0cycw7/19:0cycw7/18:1(9Z))
PG(14:0/14:0) + PG(19:0cycw7/18:1(9Z)) => Glycerol + CL(19:0cycw7/18:1(9Z)/14:0/14:0)
PG(14:0/18:1(9Z)) + PG(19:0cycw7/18:1(9Z)) => Glycerol + CL(19:0cycw7/18:1(9Z)/14:0/18:1(9Z))
PG(14:0/19:0cycw7) + PG(16:1(9Z)/14:0) => Glycerol + CL(16:1(9Z)/14:0/14:0/19:0cycw7)
PG(14:0/19:0cycw7) + PG(19:0cycw7/18:1(9Z)) => Glycerol + CL(19:0cycw7/18:1(9Z)/14:0/19:0cycw7)
PG(17:0cycw7/17:0cycw7) + PG(16:1(9Z)/14:0) => Glycerol + CL(16:1(9Z)/14:0/17:0cycw7/17:0cycw7)
PG(17:0cycw7/17:0cycw7) + PG(19:0cycw7/18:1(9Z)) => Glycerol + CL(19:0cycw7/18:1(9Z)/17:0cycw7/17:0cycw7)
PG(17:0cycw7/18:1(9Z)) + PG(19:0cycw7/18:1(9Z)) => Glycerol + CL(19:0cycw7/18:1(9Z)/17:0cycw7/18:1(9Z))
PG(18:1(9Z)/14:0) + PG(19:0cycw7/18:1(9Z)) => Glycerol + CL(19:0cycw7/18:1(9Z)/18:1(9Z)/14:0)
PG(18:1(9Z)/17:0cycw7) + PG(19:0cycw7/18:1(9Z)) => Glycerol + CL(19:0cycw7/18:1(9Z)/18:1(9Z)/17:0cycw7)
PG(19:0cycw7/14:0) + PG(19:0cycw7/18:1(9Z)) => Glycerol + CL(19:0cycw7/18:1(9Z)/19:0cycw7/14:0)
PG(19:0cycw7/14:0) + PG(16:1(9Z)/14:0) => Glycerol + CL(16:1(9Z)/14:0/19:0cycw7/14:0)
PG(19:0cycw7/19:0cycw7) + PG(16:1(9Z)/14:0) => Glycerol + CL(16:1(9Z)/14:0/19:0cycw7/19:0cycw7)
PG(14:0/15:0cycw5) + PG(16:1(9Z)/15:0cycw5) => Glycerol + CL(16:1(9Z)/15:0cycw5/14:0/15:0cycw5)
PG(14:0/14:0) + PG(19:0cycw7/19:0cycw7) => Glycerol + CL(19:0cycw7/19:0cycw7/14:0/14:0)
PG(14:0/15:0cycw5) + PG(19:0cycw7/19:0cycw7) => Glycerol + CL(19:0cycw7/19:0cycw7/14:0/15:0cycw5)
PG(14:0/16:0) + PG(19:0cycw7/19:0cycw7) => Glycerol + CL(19:0cycw7/19:0cycw7/14:0/16:0)
PG(14:0/16:1(9Z)) + PG(19:0cycw7/19:0cycw7) => Glycerol + CL(19:0cycw7/19:0cycw7/14:0/16:1(9Z))
PG(14:0/17:0cycw7) + PG(19:0cycw7/19:0cycw7) => Glycerol + CL(19:0cycw7/19:0cycw7/14:0/17:0cycw7)
PG(14:0/16:1(9Z)) + PG(16:1(9Z)/15:0cycw5) => Glycerol + CL(16:1(9Z)/15:0cycw5/14:0/16:1(9Z))
PG(15:0cycw5/17:0cycw7) + PG(16:1(9Z)/15:0cycw5) => Glycerol + CL(16:1(9Z)/15:0cycw5/15:0cycw5/17:0cycw7)
PG(15:0cycw5/18:1(9Z)) + PG(16:1(9Z)/15:0cycw5) => Glycerol + CL(16:1(9Z)/15:0cycw5/15:0cycw5/18:1(9Z))
PG(15:0cycw5/19:0cycw7) + PG(16:1(9Z)/15:0cycw5) => Glycerol + CL(16:1(9Z)/15:0cycw5/15:0cycw5/19:0cycw7)
PG(14:0/19:0cycw7) + PG(19:0cycw7/19:0cycw7) => Glycerol + CL(19:0cycw7/19:0cycw7/14:0/19:0cycw7)
PG(17:0cycw7/14:0) + PG(19:0cycw7/19:0cycw7) => Glycerol + CL(19:0cycw7/19:0cycw7/17:0cycw7/14:0)
PG(17:0cycw7/16:0) + PG(19:0cycw7/19:0cycw7) => Glycerol + CL(19:0cycw7/19:0cycw7/17:0cycw7/16:0)
PG(17:0cycw7/16:1(9Z)) + PG(19:0cycw7/19:0cycw7) => Glycerol + CL(19:0cycw7/19:0cycw7/17:0cycw7/16:1(9Z))
PG(17:0cycw7/17:0cycw7) + PG(19:0cycw7/19:0cycw7) => Glycerol + CL(19:0cycw7/19:0cycw7/17:0cycw7/17:0cycw7)
PG(19:0cycw7/14:0) + PG(19:0cycw7/19:0cycw7) => Glycerol + CL(19:0cycw7/19:0cycw7/19:0cycw7/14:0)
PG(16:0/16:1(9Z)) + PG(16:1(9Z)/15:0cycw5) => Glycerol + CL(16:1(9Z)/15:0cycw5/16:0/16:1(9Z))
PG(16:1(9Z)/14:0) + PG(16:1(9Z)/15:0cycw5) => Glycerol + CL(16:1(9Z)/15:0cycw5/16:1(9Z)/14:0)
PG(16:1(9Z)/16:0) + PG(16:1(9Z)/15:0cycw5) => Glycerol + CL(16:1(9Z)/15:0cycw5/16:1(9Z)/16:0)
PG(16:1(9Z)/16:1(9Z)) + PG(16:1(9Z)/15:0cycw5) => Glycerol + CL(16:1(9Z)/15:0cycw5/16:1(9Z)/16:1(9Z))
PG(16:1(9Z)/17:0cycw7) + PG(16:1(9Z)/15:0cycw5) => Glycerol + CL(16:1(9Z)/15:0cycw5/16:1(9Z)/17:0cycw7)
PG(16:1(9Z)/18:1(9Z)) + PG(16:1(9Z)/15:0cycw5) => Glycerol + CL(16:1(9Z)/15:0cycw5/16:1(9Z)/18:1(9Z))
PG(16:1(9Z)/19:0cycw7) + PG(16:1(9Z)/15:0cycw5) => Glycerol + CL(16:1(9Z)/15:0cycw5/16:1(9Z)/19:0cycw7)
PG(17:0cycw7/15:0cycw5) + PG(16:1(9Z)/15:0cycw5) => Glycerol + CL(16:1(9Z)/15:0cycw5/17:0cycw7/15:0cycw5)
PG(17:0cycw7/16:1(9Z)) + PG(16:1(9Z)/15:0cycw5) => Glycerol + CL(16:1(9Z)/15:0cycw5/17:0cycw7/16:1(9Z))
PG(17:0cycw7/17:0cycw7) + PG(16:1(9Z)/15:0cycw5) => Glycerol + CL(16:1(9Z)/15:0cycw5/17:0cycw7/17:0cycw7)
PG(18:1(9Z)/15:0cycw5) + PG(16:1(9Z)/15:0cycw5) => Glycerol + CL(16:1(9Z)/15:0cycw5/18:1(9Z)/15:0cycw5)
PG(18:1(9Z)/16:1(9Z)) + PG(16:1(9Z)/15:0cycw5) => Glycerol + CL(16:1(9Z)/15:0cycw5/18:1(9Z)/16:1(9Z))
PG(18:1(9Z)/18:1(9Z)) + PG(16:1(9Z)/15:0cycw5) => Glycerol + CL(16:1(9Z)/15:0cycw5/18:1(9Z)/18:1(9Z))
PG(19:0cycw7/15:0cycw5) + PG(16:1(9Z)/15:0cycw5) => Glycerol + CL(16:1(9Z)/15:0cycw5/19:0cycw7/15:0cycw5)
PG(17:0cycw7/14:0) + PG(17:0cycw7/18:1(9Z)) => Glycerol + CL(17:0cycw7/18:1(9Z)/17:0cycw7/14:0)
PG(17:0cycw7/17:0cycw7) + PG(17:0cycw7/18:1(9Z)) => Glycerol + CL(17:0cycw7/18:1(9Z)/17:0cycw7/17:0cycw7)
PG(17:0cycw7/19:0cycw7) + PG(17:0cycw7/18:1(9Z)) => Glycerol + CL(17:0cycw7/18:1(9Z)/17:0cycw7/19:0cycw7)
PG(19:0cycw7/16:1(9Z)) + PG(16:1(9Z)/15:0cycw5) => Glycerol + CL(16:1(9Z)/15:0cycw5/19:0cycw7/16:1(9Z))
PG(19:0cycw7/19:0cycw7) + PG(16:1(9Z)/15:0cycw5) => Glycerol + CL(16:1(9Z)/15:0cycw5/19:0cycw7/19:0cycw7)
PG(18:1(9Z)/14:0) + PG(17:0cycw7/18:1(9Z)) => Glycerol + CL(17:0cycw7/18:1(9Z)/18:1(9Z)/14:0)
PG(19:0cycw7/17:0cycw7) + PG(17:0cycw7/18:1(9Z)) => Glycerol + CL(17:0cycw7/18:1(9Z)/19:0cycw7/17:0cycw7)
PG(14:0/14:0) + PG(17:0cycw7/19:0cycw7) => Glycerol + CL(17:0cycw7/19:0cycw7/14:0/14:0)
PG(14:0/17:0cycw7) + PG(17:0cycw7/19:0cycw7) => Glycerol + CL(17:0cycw7/19:0cycw7/14:0/17:0cycw7)
PG(16:0/17:0cycw7) + PG(16:1(9Z)/16:0) => Glycerol + CL(16:1(9Z)/16:0/16:0/17:0cycw7)
PG(16:0/19:0cycw7) + PG(16:1(9Z)/16:0) => Glycerol + CL(16:1(9Z)/16:0/16:0/19:0cycw7)
PG(14:0/19:0cycw7) + PG(17:0cycw7/19:0cycw7) => Glycerol + CL(17:0cycw7/19:0cycw7/14:0/19:0cycw7)
PG(17:0cycw7/14:0) + PG(17:0cycw7/19:0cycw7) => Glycerol + CL(17:0cycw7/19:0cycw7/17:0cycw7/14:0)